EMBL GEMs Bdellovibrio bacteriovorus R0: Alternate Carbon Metabolism
Organism: Bdellovibrio bacteriovorus R0
62 reactions and 43 genes.
The model file names no subsystems; reactions are grouped by the subsystem or pathway that their identifiers have in BiGG, VMH, KEGG or MetaCyc, so a group may be only a fragment of its pathway.

1. 2hh24dd hydratase (2HH24DDH1)
   H2O + 2-Hydroxyhepta-2-4-dienedioate => 2,4-Dihydroxyhept-2-enedioate  (cytosol)

2. 2,4-dihydroxyhept-2-ene-1,7-dioic acid aldolase (DHEDAA), EC 4.1.2.52
   2,4-Dihydroxyhept-2-enedioate => Pyruvate + Succinic semialdehyde  (cytosol)
   Genes: WP_061835241.1

3. Methylisocitrate lyase (MCITL2), EC 4.1.3.30
   Methylisocitrate <=> Pyruvate + Succinate  (cytosol)
   Genes: WP_061836829.1

4. Propanoyl-CoA: succinate CoA-transferase (PPCSCT), EC 2.8.3.1
   Propanoyl-CoA + Succinate => Propionate (n-C3:0) + Succinyl-CoA  (cytosol)
   Genes: WP_061835892.1

5. Acetate-CoA ligase (ADP-forming) (ACCOAL), EC 6.2.1.13
   ATP + CoA + Propionate (n-C3:0) => ADP + Phosphate + Propanoyl-CoA  (cytosol)
   Genes: WP_061836790.1

6. 2-methylcitrate synthase (MCITS), EC 2.3.3.5
   H2O + Oxaloacetate + Propanoyl-CoA => 2-Methylcitrate + CoA + H+  (cytosol)

7. 2-methylcitrate dehydratase (MCITD), EC 4.2.1.79
   2-Methylcitrate => Cis-2-Methylaconitate + H2O  (cytosol)
   Genes: WP_061836127.1

8. 2-methylisocitrate dehydratase (MICITDr), EC 4.2.1.99
   Cis-2-Methylaconitate + H2O <=> Methylisocitrate  (cytosol)
   Genes: WP_061833614.1

9. Methylmalonyl-CoA mutase (MMM)
   Succinyl-CoA => (S)-Methylmalonyl-CoA  (cytosol)
   Genes: WP_061836024.1

10. Methylmalonyl-CoA epimerase (MME), EC 5.1.99.1
   (R)-Methylmalonyl-CoA <=> (S)-Methylmalonyl-CoA  (cytosol)

11. Methylmalonyl-CoA mutase (MMM2), EC 5.4.99.2
   Succinyl-CoA => (R)-Methylmalonyl-CoA  (cytosol)
   Genes: WP_061836024.1

12. Arabinose-5-phosphate isomerase (A5PISO), EC 5.3.1.13
   D-Ribulose 5-phosphate <=> D-Arabinose 5-phosphate  (cytosol)
   Genes: WP_061834938.1

13. Alpha-amylase (periplasm) (AAMYLpp)
   1,4-alpha-D-glucan => Maltohexaose  (periplasm)

14. N-acetylmuramate 6-phosphate hydrolase (ACM6PH), EC 4.2.1.126
   N-acetylmuramate 6-phosphate + H2O => N-Acetyl-D-glucosamine 6-phosphate + D-Lactate  (cytosol)

15. N-acetylglucosamine-6-phosphate deacetylase (AGDC), EC 3.5.1.25
   N-Acetyl-D-glucosamine 6-phosphate + H2O => Acetate + D-Glucosamine 6-phosphate  (cytosol)
   Genes: WP_061833986.1

16. N-acetylmannosamine 6-phosphate epimerase (AMANAPEr), EC 5.1.3.9
   N-Acetyl-D-mannosamine 6-phosphate <=> N-Acetyl-D-glucosamine 6-phosphate  (cytosol)

17. Alcohol dehydrogenase (glycerol) (ALCD19), EC 1.1.1.72
   D-Glyceraldehyde + H+ + NADH <=> Glycerol + NAD+  (cytosol)
   Genes: WP_061836639.1

18. Glycerol kinase (GLYK), EC 2.7.1.30
   ATP + Glycerol => ADP + Glycerol 3-phosphate + H+  (cytosol)
   Genes: WP_061835001.1

19. Allantoate amidohydrolase (ALLTAMH), EC 3.5.3.9
   Allantoate + 2 H+ + 2 H2O => CO2 + 2 Ammonium + (-)-Ureidoglycolate  (cytosol)

20. N-acetyl-D-mannosamine kinase (AMANK), EC 2.7.1.60
   N-Acetyl-D-mannosamine + ATP => N-Acetyl-D-mannosamine 6-phosphate + ADP + H+  (cytosol)

21. L-fucose isomerase (ARABDI), EC 5.3.1.3
   D Arabinose <=> D-Ribulose  (cytosol)
   Genes: WP_061835925.1

22. Arginine deiminase (ARGDr), EC 3.5.3.6
   L-Arginine + H2O => L-Citrulline + Ammonium  (cytosol)
   Genes: WP_061835335.1

23. 3,5-cyclic-nucleotide phosphodiesterase (CDGUNPD)
   H2O + Cyclic diguanosine monophosphate => H+ + 5-Phosphoguanylyl(3->5)guanosine  (cytosol)
   Genes: WP_061835038.1 or WP_061835872.1 or WP_061836046.1 or WP_061836233.1 or WP_061836305.1 or WP_081111797.1 or WP_081111861.1

24. D(-)-tartrate dehydratase (DTARTD), EC 4.2.1.81
   D-tartrate => H2O + Oxaloacetate  (cytosol)
   Genes: WP_061836019.1

25. Galactarate dehydratase (GALCTD), EC 4.2.1.42
   D-Galactarate => 5-Dehydro-4-deoxy-D-glucarate + H2O  (cytosol)

26. 5-dehydro-4-deoxyglucarate aldolase (GLCRAL), EC 4.1.2.20
   5-Dehydro-4-deoxy-D-glucarate => 2-Hydroxy-3-oxopropanoate + Pyruvate  (cytosol)
   Genes: WP_061835241.1

27. Hydroxypyruvate isomerase (HPYRI), EC 5.3.1.22
   Hydroxypyruvate <=> 2-Hydroxy-3-oxopropanoate  (cytosol)

28. Galactitol-1-phosphate dehydrogenase (GLTPD), EC 1.1.1.251, 1.1.1.
   Galactitol 1-phosphate + NAD+ <=> H+ + NADH + D-Tagatose 6-phosphate  (cytosol)

29. Phosphofructokinase (PFK_2), EC 2.7.1.56
   ATP + D-Tagatose 6-phosphate => ADP + H+ + D-Tagatose 1,6-biphosphate  (cytosol)
   Genes: WP_081111774.1

30. Tagatose-bisphosphate aldolase (TGBPA), EC 4.1.2.40
   D-Tagatose 1,6-biphosphate <=> Dihydroxyacetone phosphate + Glyceraldehyde 3-phosphate  (cytosol)

31. Hexokinase (D-mannose:ATP) (HEX4), EC 2.7.1.7
   ATP + D-Mannose => ADP + H+ + D-Mannose 6-phosphate  (cytosol)

32. Mannose-6-phosphate isomerase (MAN6PI), EC 5.3.1.8
   D-Mannose 6-phosphate <=> D-Fructose 6-phosphate  (cytosol)
   Genes: WP_061836014.1

33. Phosphomannomutase (PMANM), EC 5.4.2.8
   D-Mannose 1-phosphate <=> D-Mannose 6-phosphate  (cytosol)
   Genes: WP_061834137.1 or WP_061834305.1

34. Hydroxypyruvate reductase (NADH) (HPYRRx), EC 1.1.1.81
   H+ + Hydroxypyruvate + NADH => (R)-Glycerate + NAD+  (cytosol)
   Genes: WP_061835658.1

35. Hydroxypyruvate reductase (NADPH) (HPYRRy), EC 1.1.1.81
   H+ + Hydroxypyruvate + NADPH => (R)-Glycerate + NADP+  (cytosol)
   Genes: WP_061835658.1

36. Ketoinositol reductase (INOSR)
   Myo-Inositol + NADP+ <=> H+ + NADPH + 2-Inosose  (cytosol)
   Genes: WP_061835254.1

37. B-galactosidase (LACZ), EC 3.2.1.23
   H2O + Lactose => D-Galactose + D-Glucose  (cytosol)
   Genes: WP_096000916.1

38. Galactokinase (GALKr), EC 2.7.1.6
   ATP + D-Galactose <=> ADP + Alpha-D-Galactose 1-phosphate + H+  (cytosol)

39. B-galactosidase (LACZpp), EC 3.2.1.23
   H2O + Lactose => D-Galactose + D-Glucose  (periplasm)
   Genes: WP_096000916.1

40. Lactaldehyde dehydrogenase (LCADi), EC 1.2.1.22
   H2O + L-Lactaldehyde + NAD+ => 2 H+ + L-Lactate + NADH  (cytosol)
   Genes: WP_061836639.1

41. Lacaldehyde reductase (S-propane-1,2-diol forming) (LCARS), EC 1.1.1.77
   H+ + L-Lactaldehyde + NADH <=> (S)-Propane-1,2-diol + NAD+  (cytosol)
   Genes: WP_061836291.1

42. Phosphoglycolate phosphatase (PGLYCP), EC 3.1.3.18
   2-Phosphoglycolate + H2O => Glycolate + Phosphate  (cytosol)
   Genes: WP_061834614.1

43. Phosphoglucomutase (PGMT), EC 5.4.2.5
   D-Glucose 1-phosphate <=> D-Glucose 6-phosphate  (cytosol)
   Genes: WP_061834070.1 or WP_081111835.1

44. Phosphopentomutase 2 (deoxyribose) (PPM2), EC 5.4.2.7
   2-Deoxy-D-ribose 1-phosphate <=> 2-Deoxy-D-ribose 5-phosphate  (cytosol)

45. Deoxyribose-phosphate aldolase (DRPA), EC 4.1.2.4
   2-Deoxy-D-ribose 5-phosphate => Acetaldehyde + Glyceraldehyde 3-phosphate  (cytosol)
   Genes: WP_061834223.1

46. Aldehyde dehydrogenase (acetaldehyde, NAD) (ALDD2x), EC 1.2.1.5
   Acetaldehyde + H2O + NAD+ => Acetate + 2 H+ + NADH  (cytosol)
   Genes: WP_061836291.1 or WP_061836454.1

47. Ribokinase (RBK), EC 2.7.1.15
   ATP + D-Ribose => ADP + H+ + Alpha-D-Ribose 5-phosphate  (cytosol)

48. Trehalose-6-phosphate hydrolase (TRE6PH), EC 3.2.1.93
   H2O + Alpha,alpha'-Trehalose 6-phosphate => D-Glucose 6-phosphate + D-Glucose  (cytosol)
   Genes: WP_061835296.1

49. UDPglucose 4-epimerase (UDPG4E), EC 5.1.3.2
   UDPglucose <=> UDPgalactose  (cytosol)
   Genes: WP_061835227.1 or WP_061835435.1 or WP_061835504.1 or WP_061835579.1

50. Amylomaltase (maltotriose) (AMALT1), EC 2.4.1.25
   Maltose + Maltotriose => D-Glucose + Maltotetraose  (cytosol)
   Genes: WP_061835693.1

51. Amylomaltase (maltotetraose) (AMALT2), EC 2.4.1.25
   Maltose + Maltotetraose => D-Glucose + Maltopentaose  (cytosol)
   Genes: WP_061835693.1

52. Amylomaltase (maltopentaose) (AMALT3), EC 2.4.1.25
   Maltose + Maltopentaose => D-Glucose + Maltohexaose  (cytosol)
   Genes: WP_061835693.1

53. Amylomaltase (maltohexaose) (AMALT4), EC 2.4.1.25
   Maltose + Maltohexaose => D-Glucose + Maltoheptaose  (cytosol)
   Genes: WP_061835693.1

54. Maltooligosyltrehalose synthase (maltoheptaose) (MOTS4)
   Maltoheptaose => Maltopentaosyltrehalose  (cytosol)
   Genes: WP_061835697.1

55. Maltooligosyltrehalose trehalohydrolase (maltopentaosyltrehalose) (MOTH4)
   H2O + Maltopentaosyltrehalose => Maltopentaose + Trehalose  (cytosol)
   Genes: WP_061835695.1

56. Maltooligosyltrehalose synthase (maltopentaose) (MOTS2)
   Maltopentaose => Maltotriosyltrehalose  (cytosol)
   Genes: WP_061835697.1

57. Maltooligosyltrehalose trehalohydrolase (maltotriosyltrehalose) (MOTH2)
   H2O + Maltotriosyltrehalose => Maltotriose + Trehalose  (cytosol)
   Genes: WP_061835695.1

58. Maltose trehalose isomerase (MTI), EC 5.4.99.16
   Trehalose <=> Maltose  (cytosol)
   Genes: WP_061835692.1

59. Maltooligosyltrehalose synthase (maltohexaose) (MOTS3)
   Maltohexaose => Maltotetraosyltrehalose  (cytosol)
   Genes: WP_061835697.1

60. Maltooligosyltrehalose trehalohydrolase (maltotetraosyltrehalose) (MOTH3)
   H2O + Maltotetraosyltrehalose => Maltotetraose + Trehalose  (cytosol)
   Genes: WP_061835695.1

61. Maltooligosyltrehalose synthase (maltotetraose) (MOTS1)
   Maltotetraose => Maltosyltrehalose  (cytosol)
   Genes: WP_061835697.1

62. Maltooligosyltrehalose trehalohydrolase (maltosyltrehalose) (MOTH1)
   H2O + Maltosyltrehalose => Maltose + Trehalose  (cytosol)
   Genes: WP_061835695.1